AGORA2 Alloscardovia omnicolens 1036 GVAG 103 587 17548 30 31: Exchange/demand reaction
Organism: Alloscardovia omnicolens 1036 GVAG 103 587 17548 30 31
95 reactions and 102 genes.

- ATP + H2O -> ADP + H+ + phosphate in the cytosol. Demand for ATP, Cytosolic, no gene assigned. MetaNetX MNXR892.
- -> DNA replication in the cytosol. DNA replication, encoded by AC986_RS03770 and AC986_RS00965 and unknown gene and AC986_RS00665 and AC986_RS01455 and unknown gene and AC986_RS04935 and AC986_RS06720 and AC986_RS04950 and unknown gene and AC986_RS04930 and AC986_RS06710 and AC986_RS04810 and AC986_RS00095 and AC986_RS03780 and AC986_RS06385 and AC986_RS01300 and AC986_RS01305 and (AC986_RS02070 or AC986_RS00270) and unknown gene and AC986_RS04955 and AC986_RS06195 and AC986_RS02185.
- -> Protein biosynthesis in the cytosol. Protein biosynthesis, encoded by AC986_RS06380 and AC986_RS04435 and AC986_RS02065 and AC986_RS04505 and AC986_RS01355 and AC986_RS02645 and AC986_RS04450 and AC986_RS00780 and AC986_RS04625 and AC986_RS04560 and AC986_RS07040 and AC986_RS04410 and AC986_RS04415 and unknown gene and AC986_RS04960 and AC986_RS04440 and AC986_RS02075 and AC986_RS04460 and AC986_RS02900 and AC986_RS00960 and AC986_RS04445 and AC986_RS04500 and AC986_RS02850 and AC986_RS02775 and AC986_RS06595 and AC986_RS07130 and AC986_RS04425 and AC986_RS01840 and AC986_RS04465 and AC986_RS02080 and AC986_RS07020 and AC986_RS00835 and AC986_RS04155 and AC986_RS04475 and AC986_RS04360 and AC986_RS04370 and AC986_RS04375 and AC986_RS05765 and AC986_RS04480 and AC986_RS04555 and AC986_RS01880 and AC986_RS03050 and AC986_RS01545 and AC986_RS01885 and AC986_RS01645 and AC986_RS00935 and AC986_RS03735 and AC986_RS01600 and AC986_RS01595 and AC986_RS03215 and AC986_RS04380 and AC986_RS00840 and AC986_RS03420 and AC986_RS06590 and AC986_RS04470 and unknown gene and AC986_RS04510 and unknown gene and AC986_RS04420 and AC986_RS02120 and AC986_RS03730 and AC986_RS04495 and AC986_RS07050 and AC986_RS07045 and AC986_RS02870 and AC986_RS04455 and AC986_RS01350 and AC986_RS04430 and unknown gene and AC986_RS04490 and AC986_RS00680 and AC986_RS05360 and AC986_RS02695 and AC986_RS03175 and AC986_RS03615 and AC986_RS04485 and unknown gene.
- -> RNA transcription in the cytosol. RNA transcription, encoded by unknown genes and AC986_RS02780 and AC986_RS02885 and AC986_RS06570 and AC986_RS02510 and AC986_RS04315 and AC986_RS03785 and AC986_RS04365 and AC986_RS05030 and unknown gene and AC986_RS04965 and AC986_RS04310.
Boundary reactions, cytosol, leaves the system: 2-(Hydroxymethyl)phenol; 5-deoxyribose.
Boundary reactions, cytosol, both ways: 4,5-dihydroxy-2,3-pentanedione; Produced biomass; Peptidoglycan polymer (n-1 subunits).
Boundary reactions, extracellular space, both ways: meso-2,6-Diaminoheptanedioate; Acetate; Acetaldehyde; L-alanine; L-alanyl-L-aspartate; L-alanyl-L-glutamine; L-alanyl-L-glutamate; L-alanylglycine; L-alanyl-L-histidine; L-alanyl-L-leucine; L-alanyl-L-threonine; Allantoin; L-arabinose; Arabinotriose; L-asparagine; calcium(2+); Cadmium; L-cysteinylglycine; Chloride; Carbon dioxide; Co2+; cytosine; Cu2+; Cytidine; Dextrin; Diacetyl; Ethanol; Fe2+; Fe3+; Folate; Formate; D-glucose; L-glutamine; Glycyl-L-asparagine; Glycyl-L-aspartate; Glycerol; Gly-Cys; Glycyl-L-glutamine; Glycyl-L-glutamate; Glycylleucine; Glycyl-L-methionine; Glycylphenylalanine; Glycylproline; Glycyl-L-tyrosine; proton; Water; Hg2+; Hypoxanthine; L-isoleucine; potassium; L-leucine; Maltose; Maltohexaose; maltotriose; mannotriose (beta-1,4); L-methionyl-L-alanine; magnesium; Mn2+; Menaquinone 7; Sodium; Nicotinate; Ammonium; O2; octadecanoate (n-C18:0); Lead; L-phenylalanine; Protoheme; hydrogenphosphate; (R)-Pantothenate; Raffinose; Riboflavin; Salicin; Siroheme; sulfate; Spermidine; Stachyose; Succinate; Sucrose; Thiamin; L-tryptophan; L-tyrosine; uracil; L-valine; Xanthine; aldehydo-D-xylose; Zinc.